Citric Acid Cycle in an organism or community that the file does not name
Subsystem of 978_or_mb1_mdr_rdr_dp_mb2_lib_bz_fix (JorgeAEP/JorgeEspejel_MasterThesis), a genome-scale metabolic model of an organism or community that the file does not name. It holds 13 reactions and 21 genes.
The model file names no subsystems; reactions are grouped by the subsystem or pathway that their identifiers have in BiGG, VMH, KEGG or MetaCyc, so a group may be only a fragment of its pathway.

1. Oxoglutarate dehydrogenase (dihydrolipoamide S-succinyltransferase) (AKGDb), EC 2.3.1.61
   CoA + S Succinyldihydrolipoamide → Dihydrolipoamide + Succinyl-CoA  (cytosol)
   Genes: JMOCGI_00579

2. Succinyl-CoA synthetase (ADP-forming) (SUCOAS), EC 6.2.1.5
   ATP + CoA + Succinate ⇌ ADP + Phosphate + Succinyl-CoA  (cytosol)
   Genes: JMOCGI_01152 or (JMOCGI_01541 and JMOCGI_01542)

3. Fumarase (FUM), EC 4.2.1.2
   Fumarate + H2O ⇌ L-Malate  (cytosol)
   Genes: JMOCGI_03937 or JMOCGI_03942

4. Malate dehydrogenase (MDH), EC 1.1.1.299, 1.1.1.37
   L-Malate + NAD+ ⇌ H+ + NADH + Oxaloacetate  (cytosol)
   Genes: JMOCGI_01529

5. Citrate synthase (CS), EC 2.3.3.1, 2.3.3.16, 2.3.3.3
   Acetyl-CoA + H2O + Oxaloacetate → Citrate + CoA + H+  (cytosol)
   Genes: JMOCGI_01642 or JMOCGI_03541

6. Aconitate hydratase (ACONT), EC 4.2.1.3
   Citrate ⇌ Isocitrate  (cytosol)
   Genes: JMOCGI_04774

7. Isocitrate dehydrogenase (NADP) (ICDHyr), EC 1.1.1.42
   Isocitrate + NADP+ ⇌ 2-Oxoglutarate + CO2 + NADPH  (cytosol)
   Genes: JMOCGI_01526

8. 2-Oxogluterate dehydrogenase (AKGDH), EC 1.2.1.52, 1.2.4.2, 1.8.1.4, 2.3.1.61
   2-Oxoglutarate + CoA + NAD+ → CO2 + NADH + Succinyl-CoA  (cytosol)
   Genes: JMOCGI_00417 or JMOCGI_00578 or JMOCGI_03162

9. MNXR84838 (KGD2)
   2-Oxoglutarate + CoA + 2 Oxidized ferredoxin → CO2 + 2 Reduced ferredoxin + H+ + Succinyl-CoA  (cytosol)
   Genes: JMOCGI_01007 or (JMOCGI_03421 and JMOCGI_03422)

10. 2 oxoglutarate decarboxylase (OXGDC), EC 4.1.1.71
   2-Oxoglutarate + H+ → CO2 + Succinic semialdehyde  (cytosol)
   Genes: JMOCGI_01007 or JMOCGI_03391

11. Citrate lyase (CITL), EC 4.1.3.6
   Citrate → Acetate + Oxaloacetate  (cytosol)
   Genes: JMOCGI_02260 or JMOCGI_02261

12. Malate dehydrogenase (ubiquinone 8 as acceptor) (MDH2)
   L-Malate + Ubiquinone-8 → Oxaloacetate + Ubiquinol-8  (cytosol)
   Genes: JMOCGI_04803

13. Malate dehydrogenase (menaquinone 8 as acceptor) (MDH3)
   L-Malate + Menaquinone 8 → Menaquinol 8 + Oxaloacetate  (cytosol)
   Genes: JMOCGI_04803